A KEGG organism pathway
Organism: Klebsiella pneumoniae subsp. pneumoniae HS11286 (Prokaryotes > Bacteria > Enterobacteria > Klebsiella)
The steps and any description are KEGG's general ones. This genome's genes are matched to them by orthology.

## Reaction sequence 1
1) L-Aspartate => Iminoaspartate. L-Aspartate + Oxygen <=> Iminoaspartate + Hydrogen peroxide (R00481, EC 1.4.3.16). Catalysed by L-aspartate oxidase: KPHS_39710. Alternatively: L-Aspartate + NAD+ <=> Iminoaspartate + NADH + H+ (R07410, EC 1.4.1.21). Catalysed by aspartate dehydrogenase: KPHS_44280. Alternatively: L-Aspartate + NADP+ <=> Iminoaspartate + NADPH + H+ (R07407, EC 1.4.1.21). Catalysed by aspartate dehydrogenase: KPHS_44280.
2) Iminoaspartate => Quinolinate. Quinolinate + 2 H2O + Orthophosphate <=> Iminoaspartate + Glycerone phosphate (R04292, EC 2.5.1.72). Catalysed by quinolinate synthase: KPHS_15860.
3) Quinolinate => Nicotinate D-ribonucleotide. Nicotinate D-ribonucleotide + Diphosphate + CO2 <=> Quinolinate + 5-Phospho-alpha-D-ribose 1-diphosphate (R03348, EC 2.4.2.19). Catalysed by nicotinate-nucleotide pyrophosphorylase (carboxylating): KPHS_08300.
4) Nicotinate D-ribonucleotide <=> Deamino-NAD+. ATP + Nicotinate D-ribonucleotide <=> Diphosphate + Deamino-NAD+ (R03005, EC 2.7.7.1, 2.7.7.18). Catalysed by nicotinate-nucleotide adenylyltransferase: KPHS_15100; HTH-type transcriptional regulator, transcriptional repressor of NAD biosynthesis genes: KPHS_06980.
5) Deamino-NAD+ => NAD+. ATP + Deamino-NAD+ + Ammonia <=> AMP + Diphosphate + NAD+ (R00189, EC 6.3.1.5). Catalysed by NAD+ synthase: KPHS_21260.

## Further reactions
  Succinate semialdehyde => Succinate. Succinate semialdehyde + NAD+ + H2O <=> Succinate + NADH + H+ (R00713, EC 1.2.1.16, 1.2.1.24). Catalysed by succinate-semialdehyde dehydrogenase / glutarate-semialdehyde dehydrogenase: KPHS_06180, KPHS_09820, KPHS_18850; succinate-semialdehyde dehydrogenase: KPHS_25650.
  Succinate semialdehyde => Succinate. Succinate semialdehyde + NADP+ + H2O <=> Succinate + NADPH + H+ (R00714, EC 1.2.1.16, 1.2.1.79). Catalysed by succinate-semialdehyde dehydrogenase / glutarate-semialdehyde dehydrogenase: KPHS_06180, KPHS_09820, KPHS_18850; succinate-semialdehyde dehydrogenase: KPHS_25650.
  Nicotinate D-ribonucleotide <=> Nicotinate. Nicotinate D-ribonucleotide + Diphosphate + ADP + Orthophosphate <=> Nicotinate + 5-Phospho-alpha-D-ribose 1-diphosphate + ATP + H2O + H+ (R01724, EC 6.3.4.21). Catalysed by nicotinate phosphoribosyltransferase: KPHS_18460.
  Nicotinate D-ribonucleotide => Nicotinate D-ribonucleoside. Nicotinate D-ribonucleotide + H2O <=> Nicotinate D-ribonucleoside + Orthophosphate (R03346, EC 3.1.3.5). Catalysed by 5'-nucleotidase: KPHS_15290; 5'/3'-nucleotidase: KPHS_41810; 5'-nucleotidase / UDP-sugar diphosphatase: KPHS_12090.
  Nicotinate D-ribonucleoside <=> Nicotinate. Nicotinate D-ribonucleoside + Orthophosphate <=> Nicotinate + alpha-D-Ribose 1-phosphate + H+ (R02295, EC 2.4.2.1). Catalysed by purine-nucleoside phosphorylase: KPHS_06930.
  Deamino-NAD+ => Nicotinate D-ribonucleotide. Deamino-NAD+ + H2O <=> AMP + Nicotinate D-ribonucleotide (R03004, EC 3.6.1.22, 3.6.1.9). Catalysed by NAD+ diphosphatase: KPHS_02150; nucleoside triphosphate diphosphatase: KPHS_42020.
  Nicotinamide => Nicotinate. Nicotinamide + H2O <=> Nicotinate + Ammonia (R01268, EC 3.5.1.19). Catalysed by nicotinamidase/pyrazinamidase: KPHS_20940.
  NAD+ => Nicotinamide D-ribonucleotide. NAD+ + H2O <=> AMP + Nicotinamide D-ribonucleotide (R00103, EC 3.6.1.22, 3.6.1.9). Catalysed by NAD+ diphosphatase: KPHS_02150; nucleoside triphosphate diphosphatase: KPHS_42020.
  Nicotinamide D-ribonucleotide <=> NAD+. ATP + Nicotinamide D-ribonucleotide <=> Diphosphate + NAD+ (R00137, EC 2.7.7.1, 2.7.7.18). Catalysed by nicotinate-nucleotide adenylyltransferase: KPHS_15100; HTH-type transcriptional regulator, transcriptional repressor of NAD biosynthesis genes: KPHS_06980.
  NAD+ => NADP+. ATP + NAD+ <=> ADP + NADP+ (R00104, EC 2.7.1.23). Catalysed by NAD+ kinase: KPHS_40550.
  NAD+ <=> NADP+. NADPH + NAD+ <=> NADP+ + NADH (R00112, EC 1.6.1.1). Catalysed by NAD(P) transhydrogenase: KPHS_01040.
  NAD+ => Nicotinamide. NAD+ + Histone N6-acetyl-L-lysine + H2O <=> Nicotinamide + Histone-L-lysine + O-Acetyl-ADP-ribose + H+ (R10633, EC 2.3.1.286). Catalysed by NAD-dependent protein deacetylase/lipoamidase: KPHS_20010.
  NAD+ => Nicotinamide. NAD+ + Protein N6-acetyl-L-lysine + H2O <=> Nicotinamide + Protein lysine + O-Acetyl-ADP-ribose + H+ (R10634, EC 2.3.1.286). Catalysed by NAD-dependent protein deacetylase/lipoamidase: KPHS_20010.
  NAD+ <=> NADP+. NADPH + NAD+ + H+ <=> NADP+ + NADH + H+ (R13176, EC 7.1.1.1). Catalysed by proton-translocating NAD(P)+ transhydrogenase subunit alpha: KPHS_24330; proton-translocating NAD(P)+ transhydrogenase subunit beta: KPHS_24340.
  Nicotinamide D-ribonucleotide => Nicotinate D-ribonucleotide. Nicotinamide D-ribonucleotide + H2O <=> Nicotinate D-ribonucleotide + Ammonia (R02322, EC 3.5.1.42). Catalysed by nicotinamide-nucleotide amidase: KPHS_41030.
  Nicotinamide D-ribonucleotide => Nicotinamide-beta-riboside. Nicotinamide D-ribonucleotide + H2O <=> Nicotinamide-beta-riboside + Orthophosphate (R02323, EC 3.1.3.5). Catalysed by 5'-nucleotidase: KPHS_15290; 5'/3'-nucleotidase: KPHS_41810; 5'-nucleotidase / UDP-sugar diphosphatase: KPHS_12090.
  Nicotinamide-beta-riboside <=> Nicotinamide. Nicotinamide-beta-riboside + Orthophosphate <=> Nicotinamide + alpha-D-Ribose 1-phosphate (R02294, EC 2.4.2.1). Catalysed by purine-nucleoside phosphorylase: KPHS_06930.
  Nicotinamide-beta-riboside => Nicotinamide D-ribonucleotide. ATP + Nicotinamide-beta-riboside <=> ADP + Nicotinamide D-ribonucleotide (R02324, EC 2.7.1.22). Catalysed by HTH-type transcriptional regulator, transcriptional repressor of NAD biosynthesis genes: KPHS_06980.

This pathway is Nicotinate and nicotinamide metabolism - Klebsiella pneumoniae subsp. pneumoniae HS11286.
KEGG pathway kpm00760
Class: Metabolism > Metabolism of cofactors and vitamins

## Modules complete in this genome
  NAD biosynthesis, aspartate => quinolinate => NAD (M00115)
